Cardiolipin Biosynthesis CL(18:0/22:5(7Z,10Z,13Z,16Z,19Z)/22:5(7Z,10Z,13Z,16Z,19Z)/22:5(4Z,7Z,10Z,13Z,16Z)) (SMP0078571, PW079587)

Organism: Bos taurus
Category: Metabolic

Description:
Cardiolipin (CL) is an important component of the inner mitochondrial membrane where it constitutes about 20% of the total lipid composition. It is essential for the optimal function of numerous enzymes that are involved in mitochondrial energy metabolism. (Wikipedia) Cardiolipin biosynthesis occurs mainly in the mitochondria, but there also exists an alternative synthesis route for CDP-diacylglycerol that takes place in the endoplasmic reticulum. This second route may supplement this pathway. All membrane-localized enzymes are coloured dark green in the image. First, dihydroxyacetone phosphate (or glycerone phosphate) from glycolysis is used by the cytosolic enzyme glycerol-3-phosphate dehydrogenase [NAD(+)] to synthesize sn-glycerol 3-phosphate. Second, the mitochondrial outer membrane enzyme glycerol-3-phosphate acyltransferase esterifies an acyl-group to the sn-1 position of sn-glycerol 3-phosphate to form 1-acyl-sn-glycerol 3-phosphate (lysophosphatidic acid or LPA). Third, the enzyme 1-acyl-sn-glycerol-3-phosphate acyltransferase converts LPA into phosphatidic acid (PA or 1,2-diacyl-sn-glycerol 3-phosphate) by esterifying an acyl-group to the sn-2 position of the glycerol backbone. PA is then transferred to the inner mitochondrial membrane to continue cardiolipin synthesis. Fourth, magnesium-dependent phosphatidate cytidylyltransferase catalyzes the conversion of PA into CDP-diacylglycerol. Fifth, CDP-diacylglycerol--glycerol-3-phosphate 3-phosphatidyltransferase synthesizes phosphatidylglycerophosphate (PGP). Sixth, phosphatidylglycerophosphatase and protein-tyrosine phosphatase dephosphorylates PGP to form phosphatidylglycerol (PG). Last, cardiolipin synthase catalyzes the synthesis of cardiolipin by transferring a phosphatidyl group from a second CDP-diacylglycerol to PG. It requires a divalent metal cation cofactor.

Proteins:
Glycerol-3-phosphate dehydrogenase [NAD(+)], cytoplasmic (GPD1, Q5EA88); Phosphatidate cytidylyltransferase 2 (CDS2, A0JNC1); Dihydroxyacetone phosphate acyltransferase (GNPAT, A4IF87); CDP-diacylglycerol--glycerol-3-phosphate 3-phosphatidyltransferase, mitochondrial (PGS1, Q2KJ28); CRLS1 protein (CRLS1, A5PJS7); Protein tyrosine phosphatase, mitochondrial 1 (PTPMT1, Q2NKZ7); 1-acyl-sn-glycerol-3-phosphate acyltransferase delta (AGPAT4, Q5E9R2)

Metabolites:
CDP-DG(18:0/22:5(7Z,10Z,13Z,16Z,19Z)); CDP-DG(22:5(7Z,10Z,13Z,16Z,19Z)/22:5(4Z,7Z,10Z,13Z,16Z)); CL(18:0/22:5(7Z,10Z,13Z,16Z,19Z)/22:5(7Z,10Z,13Z,16Z,19Z)/22:5(4Z,7Z,10Z,13Z,16Z)); Clupanodonoyl-CoA; Coenzyme A; Cytidine monophosphate; Cytidine triphosphate; Dihydroxyacetone phosphate; Glycerol 3-phosphate; Hydrogen Ion; LPA(18:0/0:0); NAD; NADH; PA(18:0/22:5(7Z,10Z,13Z,16Z,19Z)); PG(18:0/22:5(7Z,10Z,13Z,16Z,19Z)); PGP(18:0/22:5(7Z,10Z,13Z,16Z,19Z)); Phosphate; Pyrophosphate; Stearoyl-CoA; Water

Steps:
1. NADH + Dihydroxyacetone phosphate + Hydrogen Ion => NAD + Glycerol 3-phosphate; catalysed by Glycerol-3-phosphate dehydrogenase [NAD(+)], cytoplasmic (GPD1)
2. Stearoyl-CoA + Glycerol 3-phosphate => Coenzyme A + LPA(18:0/0:0); catalysed by Dihydroxyacetone phosphate acyltransferase (GNPAT)
3. Clupanodonoyl-CoA + LPA(18:0/0:0) => Coenzyme A + PA(18:0/22:5(7Z,10Z,13Z,16Z,19Z)); catalysed by 1-acyl-sn-glycerol-3-phosphate acyltransferase delta (AGPAT4)
4. Transport: PA(18:0/22:5(7Z,10Z,13Z,16Z,19Z)) [Mitochondrial Outer Membrane] => PA(18:0/22:5(7Z,10Z,13Z,16Z,19Z)) [Mitochondrial Inner Membrane]
5. PA(18:0/22:5(7Z,10Z,13Z,16Z,19Z)) + Cytidine triphosphate => CDP-DG(18:0/22:5(7Z,10Z,13Z,16Z,19Z)) + Pyrophosphate; catalysed by Phosphatidate cytidylyltransferase 2 (CDS2); EC 2.7.7.41
6. CDP-DG(18:0/22:5(7Z,10Z,13Z,16Z,19Z)) + Glycerol 3-phosphate => Cytidine monophosphate + PGP(18:0/22:5(7Z,10Z,13Z,16Z,19Z)); catalysed by CDP-diacylglycerol--glycerol-3-phosphate 3-phosphatidyltransferase, mitochondrial (PGS1); EC 2.7.8.5
7. Water + PGP(18:0/22:5(7Z,10Z,13Z,16Z,19Z)) => PG(18:0/22:5(7Z,10Z,13Z,16Z,19Z)) + Phosphate; catalysed by Protein tyrosine phosphatase, mitochondrial 1 (PTPMT1)
8. PG(18:0/22:5(7Z,10Z,13Z,16Z,19Z)) + CDP-DG(22:5(7Z,10Z,13Z,16Z,19Z)/22:5(4Z,7Z,10Z,13Z,16Z)) => Cytidine monophosphate + CL(18:0/22:5(7Z,10Z,13Z,16Z,19Z)/22:5(7Z,10Z,13Z,16Z,19Z)/22:5(4Z,7Z,10Z,13Z,16Z)); catalysed by CRLS1 protein (CRLS1)

Linked pathways:
Glycolysis via Dihydroxyacetone phosphate